Organism: Bos taurus
Category: Metabolite Pathway / Metabolic
Propagated by homology from SMP0018266

Description:
A triglyceride (TG, triacylglycerol, TAG, or triacylglyceride) is an ester derived from glycerol and three fatty acids. Triglycerides are the main constituents of body fat in humans and other animals, as well as vegetable fat. They are also present in the blood to enable the bidirectional transference of adipose fat and blood glucose from the liver, and are a major component of human skin oils. (Wikipedia) De novo biosynthesis of triglycerides is also known as the phosphatidic acid pathway, and it is mainly associated with the liver and adipose tissue. All membrane-localized enzymes are coloured dark green in the image. First, dihydroxyacetone phosphate (or glycerone phosphate) from glycolysis is used by the cytosolic enzyme glycerol-3-phosphate dehydrogenase [NAD(+)] to synthesize sn-glycerol 3-phosphate. Second, the mitochondrial outer membrane enzyme glycerol-3-phosphate acyltransferase esterifies an acyl-group to the sn-1 position of sn-glycerol 3-phosphate to form 1-acyl-sn-glycerol 3-phosphate (lysophosphatidic acid or LPA). The next three steps are localized to the endoplasmic reticulum membrane. The enzyme 1-acyl-sn-glycerol-3-phosphate acyltransferase converts LPA into phosphatidic acid (1,2-diacyl-sn-glycerol 3-phosphate) by esterifying an acyl-group to the sn-2 position of the glycerol backbone. Next, magnesium-dependent phosphatidate phosphatase catalyzes the conversion of phosphatidic acid into diacylglycerol. Last, the enzyme diacylglycerol O-acyltransferase synthesizes triacylglycerol from diacylglycerol and a fatty acyl-CoA.

Reactions among these elements:
1. Dihydroxyacetone phosphate + NADH => Glycerol 3-phosphate + NAD; catalyst: Glycerol-3-phosphate dehydrogenase [NAD(+)], cytoplasmic (GPD1)
2. Stearoyl-CoA + Glycerol 3-phosphate => Coenzyme A + LysoPA(18:0/0:0); catalyst: Glycerol-3-phosphate acyltransferase (GNPAT), glycerol-3-phosphate acyltransferase
3. LysoPA(18:0/0:0) + Pentadecanoyl-CoA => Coenzyme A + PA(18:0/15:0); catalyst: 1-Acyl-sn-glycerol-3-phosphate acyltransferase
4. PA(18:0/15:0) + Water => DG(18:0/15:0/0:0) + Phosphate; catalyst: Phosphatidate phosphatase
5. DG(18:0/15:0/0:0) + Tetracosanoyl-CoA   => TG(18:0/15:0/24:0) + Coenzyme A; catalyst: Diacylglycerol O-acyltransferase

Proteins:
Glycerol-3-phosphate dehydrogenase [NAD(+)], cytoplasmic (GPD1, Q5EA88)

Metabolites:
Coenzyme A; DG(18:0/15:0/0:0); Dihydroxyacetone phosphate; Glycerol 3-phosphate; Hydrogen Ion; LysoPA(18:0/0:0); NAD; NADH; PA(18:0/15:0); Pentadecanoyl-CoA; Phosphate; Stearoyl-CoA; Tetracosanoyl-CoA  ; TG(18:0/15:0/24:0); Water

References:
PMID 16305752, PMID 16276094, PMID 11860120, PMID 19393038, PMID 11827942, PMID 12077321

Pathway: De Novo Triacylglycerol Biosynthesis TG(18:0/15:0/24:0) (SMP0152182)